One subsystem of Antarctobacter_heliothermus (AuReMe/HoloInteract), a genome-scale metabolic model of Antarctobacter heliothermus: 12 reactions and 18 genes.
The model file names no subsystems; reactions are grouped by the subsystem or pathway that their identifiers have in BiGG, VMH, KEGG or MetaCyc, so a group may be only a fragment of its pathway.

reaction | equation | compartment | EC | gene rule | PMID
ATP:riboflavin 5'-phosphotransferase | ATP + riboflavin => FMN + ADP + H+ | cytosol | - | BSI__Pflu_U_BE1__k141_25705_5 | -
L-threonine-O-3-phosphate carboxy-lyase | L-threonine 3-O-phosphate + H+ <=> (R)-1-amino-2-propanol O-2-phosphate + CO2 | cytosol | - | BSI__Pflu_U_BE1__k141_194012_1 | -
5,6-dimethylbenzimidazole synthase | FMNH2 + dioxygen => 5,6-dimethylbenzimidazole + D-erythrose 4-phosphate + dialurate | cytosol | - | BSI__Pflu_U_BE1__k141_111106_5 | -
Glutamate--tRNA ligase | a tRNAglu + L-glutamate + ATP => an L-glutamyl-[tRNAGlu] + diphosphate + AMP | cytosol | - | (BSI__Pflu_U_BE1__k141_85702_6) or (BSI__Pflu_U_BE1__k141_187252_3) or (BSI__Pflu_U_BE1__k141_9429_15) | -
hydrogenobyrinic-acid-a,c-diamide:cobalt cobalt-ligase (ADP-forming) | hydrogenobyrinate a,c-diamide + Co2+ + ATP + H2O => 3 H+ + cob(II)yrinate a,c-diamide + ADP + phosphate | cytosol | - | (BSI__Pflu_U_BE1__k141_175630_1) or (BSI__Pflu_U_BE1__k141_159296_3) or (BSI__Pflu_U_BE1__k141_53695_1) | -
precorrin-6Y:NADP+ oxidoreductase | precorrin-6B + NADP+ <=> precorrin-6A + NADPH + H+ | cytosol | - | (BSI__Pflu_U_BE1__k141_82598_3) or (BSI__Pflu_U_BE1__k141_147126_4) | -
S-Adenosyl-L-methionine:precorrin-4 C20-methyltransferase | S-adenosyl-L-methionine + precorrin-2 => H+ + S-adenosyl-L-homocysteine + precorrin-3A | cytosol | - | BSI__Pflu_U_BE1__k141_147126_6 | -
precorrin-3A,NADH:oxygen oxidoreductase (20-hydroxylating) | precorrin-3A + dioxygen + NADH + H+ => precorrin-3B + H2O + NAD+ | cytosol | - | BSI__Pflu_U_BE1__k141_53695_2 | -
S-Adenosyl-L-methionine:precorrin-3B C17-methyltransferase | S-adenosyl-L-methionine + precorrin-3B => 2 H+ + precorrin-4 + S-adenosyl-L-homocysteine | cytosol | - | BSI__Pflu_U_BE1__k141_147126_5 | -
S-adenosyl-L-methionine:precorrin-4 C11 methyltransferase | S-adenosyl-L-methionine + precorrin-4 => precorrin-5 + S-adenosyl-L-homocysteine + H+ | cytosol | - | BSI__Pflu_U_BE1__k141_147126_1 | -
Precorrin 5 <=> Precorrin 6X | S-adenosyl-L-methionine + precorrin-5 + H2O => 2 H+ + precorrin-6A + S-adenosyl-L-homocysteine + acetate | cytosol | - | BSI__Pflu_U_BE1__k141_94102_2 | -
Precorrin 8X 11,12-methylmutase | H+ + precorrin-8x <=> hydrogenobyrinate | cytosol | - | (BSI__Pflu_U_BE1__k141_53695_3) or (BSI__Pflu_U_BE1__k141_147126_7) | -

Genes: BSI__Pflu_U_BE1__k141_25705_5, BSI__Pflu_U_BE1__k141_194012_1, BSI__Pflu_U_BE1__k141_111106_5, BSI__Pflu_U_BE1__k141_53695_2, BSI__Pflu_U_BE1__k141_85702_6, BSI__Pflu_U_BE1__k141_187252_3, BSI__Pflu_U_BE1__k141_9429_15, BSI__Pflu_U_BE1__k141_175630_1, BSI__Pflu_U_BE1__k141_159296_3, BSI__Pflu_U_BE1__k141_53695_1, BSI__Pflu_U_BE1__k141_94102_2, BSI__Pflu_U_BE1__k141_147126_1, BSI__Pflu_U_BE1__k141_82598_3, BSI__Pflu_U_BE1__k141_147126_4, BSI__Pflu_U_BE1__k141_147126_5, BSI__Pflu_U_BE1__k141_147126_6, BSI__Pflu_U_BE1__k141_53695_3, BSI__Pflu_U_BE1__k141_147126_7

Subsystem: adenosylcobalamin biosynthesis II (aerobic)